One subsystem of S81_minglc_871_04-11-2021 (andreas-wagner-uzh/community-assembly-2022), a genome-scale metabolic model of an organism or community that the file does not name: 5 reactions.
The model file names no subsystems; reactions are grouped by the subsystem or pathway that their identifiers have in BiGG, VMH, KEGG or MetaCyc, so a group may be only a fragment of its pathway.

1. Butanoate:CoA ligase (AMP-forming)
   ATP + CoA + but => PPi + AMP + btcoa  (cytosol)

2. rxn02527
   NADH + H+ + btal <=> NAD + n-Butanol  (cytosol)

3. Acetoacetate:CoA ligase (AMP-forming)
   ATP + CoA + acac => PPi + AMP + aacoa  (cytosol)

4. (R)-Acetoin:NAD+ oxidoreductase
   NAD + (-)-acetoin <=> NADH + H+ + DTYL  (cytosol)

5. (R)-Malate hydro-lyase
   mal-D <=> H2O + Maleate  (cytosol)

Subsystem: Butanoate metabolism